One subsystem of Model Exported from COBRA Toolbox (emilpaulitz/PCM), a genome-scale metabolic model of an organism or community that the file does not name: 10 reactions and 2 genes.

reaction | equation | compartment | EC | gene rule | PMID
Phosphoglucomutase | beta-D-glucose 6-phosphate + 0.0395638 prot_G01504 -> Glucose 1-phosphate | chloroplast | 5.4.2.2 | ATSus_1_5G50630 | -
Phosphoglucomutase (reversible) | Glucose 1-phosphate + 0.11664 prot_G01504 -> beta-D-glucose 6-phosphate | chloroplast | 5.4.2.2 | ATSus_1_5G50630 | -
UDP-glucose:alpha-D-galactose-1-phosphate uridylyltransferase (reversible) | UDP-alpha-D-galactose + 2 H+, proton + Glucose 1-phosphate + 0.447505 prot_standard -> UDP-Glucose + alpha-D-Galactose 1-phosphate | chloroplast | 2.7.7.12 | - | -
UDP-glucose:alpha-D-galactose-1-phosphate uridylyltransferase | UDP-Glucose + alpha-D-Galactose 1-phosphate + 0.447505 prot_standard -> UDP-alpha-D-galactose + 2 H+, proton + Glucose 1-phosphate | chloroplast | 2.7.7.12 | - | -
UDPG epimerase (reversible) | UDP-alpha-D-galactose + 0.189036 prot_G00463 -> UDP-Glucose | chloroplast | 5.1.3.2 | ATSus_1_2G37990 | -
UDPG epimerase | UDP-Glucose + 0.189036 prot_G00463 -> UDP-alpha-D-galactose | chloroplast | 5.1.3.2 | ATSus_1_2G37990 | -
ATP:alpha-D-galactose 1-phosphotransferase | Adenosine 5-triphosphate + H+, proton + alpha-D-Galactose + 0.447505 prot_standard -> Adenosine 5-diphosphate + alpha-D-Galactose 1-phosphate | chloroplast | 2.7.1.6 | - | -
ATP:alpha-D-galactose 1-phosphotransferase (reversible) | Adenosine 5-diphosphate + alpha-D-Galactose 1-phosphate + 0.447505 prot_standard -> Adenosine 5-triphosphate + H+, proton + alpha-D-Galactose | chloroplast | 2.7.1.6 | - | -
alpha-D-glucose 1,6-phosphomutase | 2 H+, proton + Glucose 1-phosphate + 0.11664 prot_G01504 -> D-Glucose 6-phosphate | chloroplast | 5.4.2.2 | ATSus_1_5G50630 | -
alpha-D-glucose 1,6-phosphomutase (reversible) | D-Glucose 6-phosphate + 0.0395638 prot_G01504 -> 2 H+, proton + Glucose 1-phosphate | chloroplast | 5.4.2.2 | ATSus_1_5G50630 | -

Subsystem: MetaCyc:D-galactose degradation I (Leloir pathway)